One subsystem of AGORA2 Streptococcus parauberis KCTC 11980BP, a genome-scale metabolic model of Streptococcus parauberis KCTC 11980BP, version 2.01: 3 reactions and 2 genes.

1. 3-Hydroxy-OPC4-CoA :NAD+ Oxidoreductase
   3-Hydroxy-OPC4-CoA + Nicotinamide adenine dinucleotide <=> 3-Oxo-OPC4-CoA + proton + Nicotinamide adenine dinucleotide - reduced  (cytosol)
   Genes: RJ29_RS09405 or RJ29_RS09390

2. 3-Hydroxy-OPC6-CoA:NAD+ Oxidoreductase
   3-Hydroxy-OPC6-CoA + Nicotinamide adenine dinucleotide <=> 3-Oxo-OPC6-CoA + proton + Nicotinamide adenine dinucleotide - reduced  (cytosol)
   Genes: RJ29_RS09390 or RJ29_RS09405

3. 3-Hydroxy-OPC8-CoA:NAD+ Oxidoreductase
   3-Hydroxy-OPC8-CoA + Nicotinamide adenine dinucleotide <=> 3-Oxo-OPC8-CoA + proton + Nicotinamide adenine dinucleotide - reduced  (cytosol)
   Genes: RJ29_RS09390 or RJ29_RS09405

Subsystem: Fatty acid biosynthesis